Nostoc-punctiforme (paromita98/RECONSTRUCTION-OF-GENOME-SCALE-METABOLIC-MODEL): L-arginine biosynthesis II (acetyl cycle)
Organism: Nostoc punctiforme
10 reactions and 10 genes.

1. hydrogen-carbonate:L-glutamine amido-ligase (ADP-forming, carbamate-phosphorylating) (rxn00414_c0), EC 6.3.5.5, 2.7.2.9
   H2O + 2 ATP + L-Glutamine + H2CO3 => Phosphate + 2 H+ + 2 ADP + L-Glutamate + Carbamoylphosphate  (cytosol)
   Genes: NC_010628_1_1420166_1419066 and NC_010628_1_7167618_7164376

2. Acetyl-CoA:L-glutamate N-acetyltransferase (rxn00192_c0), EC 2.3.1.1
   L-Glutamate + Acetyl-CoA => H+ + CoA + N-Acetyl-L-glutamate  (cytosol)
   Genes: NC_010628_1_1548315_1547326 or NC_010628_1_2910557_2909337

3. ATP:N-acetyl-L-glutamate 5-phosphotransferase (rxn01917_c0), EC 2.7.2.8
   ATP + N-Acetyl-L-glutamate <=> ADP + n-acetylglutamyl-phosphate  (cytosol)
   Genes: NC_010628_1_7767765_7766929

4. N-acetyl-L-glutamate-5-semialdehyde:NADP+ 5-oxidoreductase (phosphrylating) (rxn02465_c0), EC 1.2.1.38
   Phosphate + NADP + 2-Acetamido-5-oxopentanoate <=> H+ + NADPH + n-acetylglutamyl-phosphate  (cytosol)
   Genes: NC_010628_1_4406472_4407518

5. N2-Acetyl-L-ornithine:L-glutamate N-acetyltransferase (rxn01636_c0), EC 2.3.1.35
   L-Glutamate + N-Acetylornithine => N-Acetyl-L-glutamate + Ornithine  (cytosol)
   Genes: NC_010628_1_1548315_1547326 or NC_010628_1_2910557_2909337

6. Carbamoyl-phosphate:L-ornithine carbamoyltransferase (rxn01019_c0), EC 2.1.3.3
   Carbamoylphosphate + Ornithine => Phosphate + H+ + Citrulline  (cytosol)
   Genes: NC_010628_1_5574946_5575869

7. L-Citrulline:L-aspartate ligase (AMP-forming) (rxn01434_c0), EC 6.3.4.5
   ATP + Citrulline + L-Aspartate => PPi + 2 H+ + AMP + L-Argininosuccinate  (cytosol)
   Genes: NC_010628_1_6865381_6864197

8. 2-(Nomega-L-arginino)succinate arginine-lyase (fumarate-forming) (rxn00802_c0), EC 4.3.2.1
   L-Argininosuccinate <=> Fumarate + L-Arginine  (cytosol)
   Genes: NC_010628_1_7203029_7204396

9. N2-Acetyl-L-ornithine:2-oxoglutarate aminotransferase (rxn01637_c0), EC 2.6.1.11, 2.6.1.69
   2-Oxoglutarate + N-Acetylornithine <=> L-Glutamate + 2-Acetamido-5-oxopentanoate  (cytosol)
   Genes: NC_010628_1_2377474_2378652

10. rxn07456 (rxn07456_c0), EC 6.3.5.5, 2.7.2.9
   NH3 + 2 ATP + H2CO3 => Phosphate + 2 H+ + 2 ADP + Carbamoylphosphate  (cytosol)
   Genes: NC_010628_1_1420166_1419066 and NC_010628_1_7167618_7164376

Genes: NC_010628_1_1548315_1547326, NC_010628_1_2910557_2909337, NC_010628_1_1420166_1419066, NC_010628_1_7167618_7164376, NC_010628_1_7203029_7204396, NC_010628_1_5574946_5575869, NC_010628_1_6865381_6864197, NC_010628_1_2377474_2378652, NC_010628_1_7767765_7766929, NC_010628_1_4406472_4407518